One subsystem of bin_41 (msysbio/microbetag), a genome-scale metabolic model of an organism or community that the file does not name: 13 reactions and 12 genes.
The model file names no subsystems; reactions are grouped by the subsystem or pathway that their identifiers have in BiGG, VMH, KEGG or MetaCyc, so a group may be only a fragment of its pathway.

- GDP-L-fucose + NADP <-> NADPH + H+ + GDP-4-dehydro-D-rhamnose in the cytosol. GDP-L-fucose:NADP+ 4-oxidoreductase (3,5-epimerizing) (EC 1.1.1.271), encoded by bin_41.peg.7079.
- Sorbitol + NAD <-> NADH + H+ + D-Fructose in the cytosol. D-Glucitol:NAD+ 2-oxidoreductase (EC 1.1.1.124, 1.1.1.138, 1.1.1.14), encoded by bin_41.peg.7685.
- D-Mannitol + NAD <-> NADH + H+ + D-Fructose in the cytosol. D-Mannitol:NAD+ 2-oxidoreductase (EC 1.1.1.11, 1.1.1.124, 1.1.1.138), encoded by bin_41.peg.308.
- L-Rhamnose <-> L-Rhamnulose in the cytosol. L-Rhamnose ketol-isomerase (EC 5.3.1.14), encoded by bin_41.peg.1964.
- L-Rhamnulose + ATP -> L-Rhamnulose 1-phosphate + ADP + H+ in the cytosol. ATP:L-rhamnulose 1-phosphotransferase (EC 2.7.1.5), encoded by bin_41.peg.1966.
- L-Rhamnulose 1-phosphate <-> Glycerone-phosphate + L-Lactaldehyde in the cytosol. L-Rhamnulose-1-phosphate lactaldehyde-lyase (EC 4.1.2.19), encoded by ((bin_41.peg.4607 or bin_41.peg.1965) and (bin_41.peg.4607 or bin_41.peg.1965)) or bin_41.peg.5775.
- beta-L-Rhamnose <-> L-Rhamnulose in the cytosol. L-Rhamnose ketol-isomerase (EC 5.3.1.14), encoded by bin_41.peg.1964.
- alpha-L-Rhamnose <-> L-Rhamnulose in the cytosol. L-Rhamnose ketol-isomerase (EC 5.3.1.14), encoded by bin_41.peg.1964.
- D-mannose-6-phosphate <-> D-Mannose1-phosphate in the cytosol. D-Mannose 6-phosphate 1,6-phosphomutase (EC 5.4.2.8), encoded by bin_41.peg.5396.
- GTP + D-Mannose1-phosphate -> PPi + GDP-mannose in the cytosol. GTP:alpha-D-mannose-1-phosphate guanylyltransferase (EC 2.7.7.13), encoded by bin_41.peg.1140.
- GDP-mannose -> GDP-4-dehydro-D-rhamnose + H2O in the cytosol. GDP-mannose 4,6-hydro-lyase (GDP-4-dehydro-6-deoxy-D-mannose-forming) (EC 4.2.1.47), encoded by bin_41.peg.5475 or bin_41.peg.6025.
- GDP + D-Mannose1-phosphate -> Phosphate + GDP-mannose in the cytosol. GDP:D-mannose-1-phosphate guanylyltransferase (EC 2.7.7.22), encoded by bin_41.peg.1140.
- D-mannose-6-phosphate -> 6-O-phosphonato-beta-D-fructofuranose in the cytosol. D-mannose-6-phosphate aldose-ketose-isomerase (EC 5.3.1.8), no gene assigned.

Subsystem: Fructose and mannose metabolism